superpathway of 5-aminoimidazole ribonucleotide biosynthesis in Blautia obeum ATCC 29174
Subsystem of Generated by homology with MetaCyc database (JunGeng/Microbiota-D3), a genome-scale metabolic model of Blautia obeum ATCC 29174. It holds 3 reactions and 4 genes.

reaction | equation | compartment | EC | gene rule | PMID
GLYRIBONUCSYN-RXN: phosphoribosylaminemdashglycine ligase;phosphoribosylglycinamidine synthetase;phosphoribosylglycinamide ligase | 5-phospho-beta-D-ribosylamine + ATP + glycine => N1-(5-phospho-beta-D-ribosyl)glycinamide + ADP + H+ + phosphate | system | 6.3.4.13 | purN or purD | -
AIRS-RXN: phosphoribosylformylglycinamidine cyclo-ligase;phosphoribosylformylglycinamide cyclo-ligase;phosphoribosylaminoimidazole synthetase | 2-(formamido)-N1-(5-phospho-beta-D-ribosyl)acetamidine + ATP => 5-amino-1-(5-phospho-beta-D-ribosyl)imidazole + ADP + H+ + phosphate | system | 6.3.3.1 | purM or purN | -
PRPPAMIDOTRANS-RXN: amidophosphoribosyltransferase;phosphoribosylpyrophosphate amidotransferase | 5-phospho-beta-D-ribosylamine + L-glutamate + diphosphate <=> L-glutamine + 5-phospho-alpha-D-ribose 1-diphosphate + H2O | system | 2.4.2.14 | purF | -

Genes: purN, purD, purM, purF